A KEGG organism pathway
Organism: Mycolicibacillus koreensis (Prokaryotes > Bacteria > Actinomycetota > Mycolicibacillus) (part 2 of 2)
The steps and any description are KEGG's general ones. This genome's genes are matched to them by orthology.

[Further reactions]
3-Phospho-D-glycerate <=> 3-Phosphonooxypyruvate. 3-Phospho-D-glycerate + NAD+ <=> 3-Phosphonooxypyruvate + NADH + H+ (R01513, EC 1.1.1.95). Catalysed by D-3-phosphoglycerate dehydrogenase / 2-oxoglutarate reductase: serA (MKOR_17620).
D-Fructose 6-phosphate <=> D-Erythrose 4-phosphate. D-Fructose 6-phosphate + Orthophosphate <=> Acetyl phosphate + D-Erythrose 4-phosphate + H2O (R00761, EC 4.1.2.22). Catalysed by xylulose-5-phosphate/fructose-6-phosphate phosphoketolase: xfp (MKOR_07910).
D-Fructose 6-phosphate <=> D-Fructose 1,6-bisphosphate. Diphosphate + D-Fructose 6-phosphate <=> Orthophosphate + D-Fructose 1,6-bisphosphate (R00764, EC 2.7.1.90). Catalysed by ATP-dependent phosphofructokinase / diphosphate-dependent phosphofructokinase: pfkA.
D-Ribose 5-phosphate <=> 5-Phospho-alpha-D-ribose 1-diphosphate. ATP + D-Ribose 5-phosphate <=> AMP + 5-Phospho-alpha-D-ribose 1-diphosphate (R01049, EC 2.7.6.1). Catalysed by ribose-phosphate pyrophosphokinase: prs (MKOR_39750).
L-Serine <=> 5,10-Methylenetetrahydromethanopterin. L-Serine + 5,6,7,8-Tetrahydromethanopterin <=> 5,10-Methylenetetrahydromethanopterin + Glycine + H2O (R09099, EC 2.1.2.1). Catalysed by glycine hydroxymethyltransferase: glyA1.
2-Phospho-D-glycerate <=> 3-Phospho-D-glycerate (R01518, EC 5.4.2.11). Catalysed by 2,3-bisphosphoglycerate-dependent phosphoglycerate mutase: gpmA (MKOR_25340).
alpha-D-Glucose 6-phosphate <=> beta-D-Fructose 6-phosphate (R02740, EC 5.3.1.9). Catalysed by glucose-6-phosphate isomerase: pgi.
Homogentisate <=> 4-Maleylacetoacetate. Homogentisate + Oxygen <=> 4-Maleylacetoacetate (R02519, EC 1.13.11.5). Catalysed by homogentisate 1,2-dioxygenase: hmgA (MKOR_18970).
Formate <=> CO2. Formate + NAD+ <=> H+ + CO2 + NADH (R00519, EC 1.17.1.9). Catalysed by formate dehydrogenase: MKOR_35550; formate dehydrogenase major subunit: MKOR_18690, MKOR_18700; formate dehydrogenase iron-sulfur subunit: MKOR_18710.
S-(Hydroxymethyl)glutathione <=> S-Formylglutathione. S-(Hydroxymethyl)glutathione + NAD+ <=> S-Formylglutathione + NADH + H+ (R06983, EC 1.1.1.284). Catalysed by S-(hydroxymethyl)glutathione dehydrogenase / alcohol dehydrogenase: MKOR_29110, MKOR_36950.
L-Aspartate 4-semialdehyde <=> (2S,4S)-4-Hydroxy-2,3,4,5-tetrahydrodipicolinate. L-Aspartate 4-semialdehyde + Pyruvate <=> (2S,4S)-4-Hydroxy-2,3,4,5-tetrahydrodipicolinate + H2O (R10147, EC 4.3.3.7). Catalysed by 4-hydroxy-tetrahydrodipicolinate synthase: MKOR_11200, dapA (MKOR_15700).
Ectoine <=> 5-Hydroxyectoine. Ectoine + 2-Oxoglutarate + Oxygen <=> 5-Hydroxyectoine + Succinate + CO2 (R08050, EC 1.14.11.55). Catalysed by ectoine hydroxylase: thpD (MKOR_19740).
Pimeloyl-CoA <=> 6-Carboxyhex-2-enoyl-CoA. Pimeloyl-CoA + NAD+ <=> 6-Carboxyhex-2-enoyl-CoA + NADH + H+ (R05311, EC 1.3.1.62). Catalysed by pimeloyl-CoA dehydrogenase large subunit: MKOR_03490; pimeloyl-CoA dehydrogenase small subunit: MKOR_07180.
3-Hydroxypimeloyl-CoA <=> 3-Oxopimeloyl-CoA. 3-Hydroxypimeloyl-CoA + NAD+ <=> 3-Oxopimeloyl-CoA + NADH + H+ (R05305, EC 1.1.1.35). Catalysed by 3-hydroxyacyl-CoA dehydrogenase / enoyl-CoA hydratase / 3-hydroxybutyryl-CoA epimerase: MKOR_00130, fadB.
3-Oxopimeloyl-CoA <=> Glutaryl-CoA. 3-Oxopimeloyl-CoA + CoA <=> Glutaryl-CoA + Acetyl-CoA (R05586, EC 2.3.1.16). Catalysed by acetyl-CoA acyltransferase: MKOR_16070, MKOR_28560, fadA6, MKOR_35670, MKOR_40750.
Urate <=> 5-Hydroxyisourate. Urate + Oxygen + H2O <=> 5-Hydroxyisourate + Hydrogen peroxide (R02106, EC 1.7.3.3). Catalysed by urate oxidase: MKOR_07400.
5-Hydroxyisourate <=> 5-Hydroxy-2-oxo-4-ureido-2,5-dihydro-1H-imidazole-5-carboxylate. 5-Hydroxyisourate + H2O <=> 5-Hydroxy-2-oxo-4-ureido-2,5-dihydro-1H-imidazole-5-carboxylate (R06601, EC 3.5.2.17). Catalysed by 5-hydroxyisourate hydrolase: MKOR_07410.
Ammonia <=> L-Glutamine. ATP + L-Glutamate + Ammonia <=> ADP + Orthophosphate + L-Glutamine (R00253, EC 6.3.1.2). Catalysed by glutamine synthetase: glnA2 (MKOR_04950), glnA (MKOR_05040).
1,3,7-Trimethyluric acid <=> 3,6,8-Trimethylallantoin. 1,3,7-Trimethyluric acid + Oxygen + 2 H2O <=> 3,6,8-Trimethylallantoin + CO2 + Hydrogen peroxide (R07981, EC 1.7.3.3). Catalysed by urate oxidase: MKOR_07400.
Acrylic acid <=> Acrylamide. Acrylic acid + Ammonia <=> Acrylamide + H2O (R05551, EC 3.5.1.4). Catalysed by amidase: amiA2 (MKOR_04000), amiC (MKOR_16750).
3'-Phosphoadenylyl sulfate <=> Adenylyl sulfate. 3'-Phosphoadenylyl sulfate + H2O <=> Adenylyl sulfate + Orthophosphate (R00508, EC 3.1.3.7). Catalysed by 3'(2'), 5'-bisphosphate nucleotidase: cysQ (MKOR_06380); bifunctional oligoribonuclease and PAP phosphatase NrnA: MKOR_16180.
O-Succinyl-L-homoserine + Hydrogen sulfide <=> L-Homocysteine + Succinate (R01288, EC 2.5.1.48, 2.5.1.-). Catalysed by cystathionine gamma-synthase: MKOR_17310, metB (MKOR_40190); O-succinylhomoserine sulfhydrylase: metZ (MKOR_27000).
Hydrogen sulfide <=> Polysulfide. n Hydrogen sulfide + n Quinone <=> Polysulfide + n Hydroquinone (R10152, EC 1.8.5.4). Catalysed by sulfide:quinone oxidoreductase: MKOR_02140.
Thiosulfate <=> Sulfite. Thiosulfate + Cyanide ion <=> Sulfite + Thiocyanate (R01931, EC 2.8.1.1). Catalysed by thiosulfate/3-mercaptopyruvate sulfurtransferase: sseB (MKOR_02130), sseA (MKOR_20610), MKOR_37450.
D-Glucose 1-phosphate <=> UDP-glucose. UTP + D-Glucose 1-phosphate <=> Diphosphate + UDP-glucose (R00289, EC 2.7.7.9). Catalysed by UTP--glucose-1-phosphate uridylyltransferase: galU (MKOR_39250).
O-Phospho-L-serine <=> L-Serine. O-Phospho-L-serine + H2O <=> L-Serine + Orthophosphate (R00582, EC 3.1.3.3). Catalysed by phosphoserine phosphatase: serB (MKOR_18130).
Ethanol <=> Acetaldehyde. Ethanol + NADP+ <=> Acetaldehyde + NADPH + H+ (R00746, EC 1.1.1.2). Catalysed by alcohol dehydrogenase (NADP+): adhC2 (MKOR_18170).
Ethanol <=> Acetaldehyde. Ethanol + NAD+ <=> Acetaldehyde + NADH + H+ (R00754, EC 1.1.1.1). Catalysed by S-(hydroxymethyl)glutathione dehydrogenase / alcohol dehydrogenase: MKOR_29110, MKOR_36950; alcohol dehydrogenase, propanol-preferring: adhA (MKOR_07930).
D-Fructose 1-phosphate <=> Glycerone phosphate. D-Fructose 1-phosphate <=> Glycerone phosphate + D-Glyceraldehyde (R02568, EC 4.1.2.13). Catalysed by fructose-bisphosphate aldolase, class II: fba.
alpha-D-Glucose <=> beta-D-Glucose (R01602, EC 5.1.3.3). Catalysed by aldose 1-epimerase: MKOR_27320.
beta-D-Glucose <=> beta-D-Glucose 6-phosphate. ATP + beta-D-Glucose <=> ADP + beta-D-Glucose 6-phosphate (R01600, EC 2.7.1.2). Catalysed by glucokinase: MKOR_23010.
beta-D-Glucose <=> beta-D-Glucose 6-phosphate. Polyphosphate + beta-D-Glucose <=> Polyphosphate + beta-D-Glucose 6-phosphate (R02187, EC 2.7.1.63). Catalysed by polyphosphate glucokinase: MKOR_15160.
alpha-D-Glucose <=> alpha-D-Glucose 6-phosphate. ATP + alpha-D-Glucose <=> ADP + alpha-D-Glucose 6-phosphate (R01786, EC 2.7.1.2). Catalysed by glucokinase: MKOR_23010.
alpha-D-Glucose <=> alpha-D-Glucose 6-phosphate. Polyphosphate + alpha-D-Glucose <=> Polyphosphate + alpha-D-Glucose 6-phosphate (R02189, EC 2.7.1.63). Catalysed by polyphosphate glucokinase: MKOR_15160.
D-Glucose 1-phosphate <=> alpha-D-Glucose 6-phosphate (R00959, EC 5.4.2.2). Catalysed by phosphoglucomutase: pgm (MKOR_18500).
Butanal <=> Butanoyl-CoA. Butanal + CoA + NAD+ <=> Butanoyl-CoA + NADH + H+ (R01172, EC 1.2.1.10). Catalysed by acetaldehyde dehydrogenase: MKOR_35800, mhpF.
Benzoyl phosphate <=> Benzoate. Benzoyl phosphate + H2O <=> Benzoate + Orthophosphate (R01421, EC 3.6.1.7). Catalysed by acylphosphatase: acyP (MKOR_17080).
Cholesterol <=> Cholest-4-en-3-one. Cholesterol + Oxygen <=> Cholest-4-en-3-one + Hydrogen peroxide (R01459, EC 1.1.3.6). Catalysed by cholesterol oxidase: MKOR_08660, choD (MKOR_21550).
Cholest-4-en-3-one <=> Delta4-Dafachronic acid. Cholest-4-en-3-one + 6 Reduced ferredoxin + 6 H+ + 3 Oxygen <=> Delta4-Dafachronic acid + 6 Oxidized ferredoxin + 4 H2O (R11357, EC 1.14.15.29). Catalysed by cholest-4-en-3-one 26-monooxygenase: MKOR_35680, cyp125 (MKOR_35690), MKOR_37070.
Delta4-Dafachronic acid <=> (25S)-3-Oxocholest-4-en-26-oyl-CoA. ATP + Delta4-Dafachronic acid + CoA <=> AMP + Diphosphate + (25S)-3-Oxocholest-4-en-26-oyl-CoA (R10770, EC 6.2.1.42). Catalysed by 3-oxocholest-4-en-26-oate---CoA ligase: MKOR_02430, fadD19 (MKOR_36020).
(25S)-3-Oxocholest-4-en-26-oyl-CoA <=> 3-Oxocholest-4,24-dien-26-oyl-CoA. (25S)-3-Oxocholest-4-en-26-oyl-CoA + Acceptor <=> 3-Oxocholest-4,24-dien-26-oyl-CoA + Reduced acceptor (R13463, EC 1.3.99.-). Catalysed by 3-oxocholest-4-en-26-oyl-CoA dehydrogenase alpha subunit: MKOR_36150; 3-oxocholest-4-en-26-oyl-CoA dehydrogenase beta subunit: fadE27 (MKOR_36140).
Cholest-4-en-3-one <=> (25R)-3-Oxocholest-4-en-26-oate. Cholest-4-en-3-one + 6 Reduced [2Fe-2S] ferredoxin + 3 Oxygen <=> (25R)-3-Oxocholest-4-en-26-oate + 6 Oxidized [2Fe-2S] ferredoxin + 4 H2O (R11361, EC 1.14.15.28). Catalysed by cholest-4-en-3-one 26-monooxygenase: cyp142 (MKOR_35990).
(25R)-3-Oxocholest-4-en-26-oate <=> (25R)-3-Oxocholest-4-en-26-oyl-CoA. (25R)-3-Oxocholest-4-en-26-oate + ATP + CoA <=> (25R)-3-Oxocholest-4-en-26-oyl-CoA + AMP + Diphosphate (R13461, EC 6.2.1.42). Catalysed by 3-oxocholest-4-en-26-oate---CoA ligase: MKOR_02430, fadD19.
Pyridoxamine <=> Pyridoxal. Pyridoxamine + H2O + Oxygen <=> Pyridoxal + Ammonia + Hydrogen peroxide (R01710, EC 1.4.3.5). Catalysed by pyridoxamine 5'-phosphate oxidase: pdxH (MKOR_38220).
Pyridoxine <=> Pyridoxal. Pyridoxine + Oxygen <=> Pyridoxal + Hydrogen peroxide (R01711, EC 1.4.3.5). Catalysed by pyridoxamine 5'-phosphate oxidase: pdxH.
L-Homoserine <=> O-Phospho-L-homoserine. ATP + L-Homoserine <=> ADP + O-Phospho-L-homoserine (R01771, EC 2.7.1.39). Catalysed by homoserine kinase: thrB (MKOR_01420).
O-Phospho-L-homoserine <=> L-Threonine. O-Phospho-L-homoserine + H2O <=> L-Threonine + Orthophosphate (R01466, EC 4.2.3.1). Catalysed by threonine synthase: thrC (MKOR_01410).
L-Homoserine <=> L-Aspartate 4-semialdehyde. L-Homoserine + NAD+ <=> L-Aspartate 4-semialdehyde + NADH + H+ (R01773, EC 1.1.1.3). Catalysed by homoserine dehydrogenase: hom (MKOR_01400).
L-Homoserine <=> L-Aspartate 4-semialdehyde. L-Homoserine + NADP+ <=> L-Aspartate 4-semialdehyde + NADPH + H+ (R01775, EC 1.1.1.3). Catalysed by homoserine dehydrogenase: hom.
L-Homoserine <=> O-Succinyl-L-homoserine. Succinyl-CoA + L-Homoserine <=> CoA + O-Succinyl-L-homoserine (R01777, EC 2.3.1.46). Catalysed by homoserine O-acetyltransferase/O-succinyltransferase: metX (MKOR_21300).
Androstenedione <=> Androsta-1,4-diene-3,17-dione. Androstenedione + Acceptor <=> Androsta-1,4-diene-3,17-dione + Reduced acceptor (R09884, EC 1.3.99.4). Catalysed by 3-oxosteroid 1-dehydrogenase: kstD (MKOR_35770), MKOR_36640, MKOR_36670.
Androsta-1,4-diene-3,17-dione <=> 9alpha-Hydroxyandrosta-1,4-diene-3,17-dione. Androsta-1,4-diene-3,17-dione + 2 Reduced ferredoxin + 2 H+ + Oxygen <=> 9alpha-Hydroxyandrosta-1,4-diene-3,17-dione + 2 Oxidized ferredoxin + H2O (R09860, EC 1.14.15.30). Catalysed by 3-ketosteroid 9alpha-monooxygenase subunit A: kshA (MKOR_35890), MKOR_36630; 3-ketosteroid 9alpha-monooxygenase subunit B: MKOR_24880, hmp (MKOR_35310).
3-Hydroxy-9,10-secoandrosta-1,3,5(10)-triene-9,17-dione <=> 3,4-Dihydroxy-9,10-secoandrosta-1,3,5(10)-triene-9,17-dione. 3-Hydroxy-9,10-secoandrosta-1,3,5(10)-triene-9,17-dione + Reduced FMN + Oxygen <=> 3,4-Dihydroxy-9,10-secoandrosta-1,3,5(10)-triene-9,17-dione + FMN + H2O (R09819, EC 1.14.14.12). Catalysed by 3-hydroxy-9,10-secoandrosta-1,3,5(10)-triene-9,17-dione monooxygenase: MKOR_10870, MKOR_35320, MKOR_36390.
3,4-Dihydroxy-9,10-secoandrosta-1,3,5(10)-triene-9,17-dione <=> 3-Hydroxy-5,9,17-trioxo-4,5:9,10-disecoandrosta-1(10),2-dien-4-oate. 3,4-Dihydroxy-9,10-secoandrosta-1,3,5(10)-triene-9,17-dione + Oxygen <=> 3-Hydroxy-5,9,17-trioxo-4,5:9,10-disecoandrosta-1(10),2-dien-4-oate (R04597, EC 1.13.11.25). Catalysed by 3,4-dihydroxy-9,10-secoandrosta-1,3,5(10)-triene-9,17-dione 4,5-dioxygenase: hsaC (MKOR_35330), MKOR_36400.
3-[(3aS,4S,7aS)-7a-Methyl-1,5-dioxo-octahydro-1H-inden-4-yl]propanoate <=> 3-[(3aS,4S,7aS)-7a-Methyl-1,5-dioxo-octahydro-1H-inden-4-yl]propanoyl-CoA. ATP + 3-[(3aS,4S,7aS)-7a-Methyl-1,5-dioxo-octahydro-1H-inden-4-yl]propanoate + CoA <=> AMP + Diphosphate + 3-[(3aS,4S,7aS)-7a-Methyl-1,5-dioxo-octahydro-1H-inden-4-yl]propanoyl-CoA (R10769, EC 6.2.1.41). Catalysed by HIP---CoA ligase: fadD3 (MKOR_35470).
3-[(3aS,4S,7aS)-7a-Methyl-1,5-dioxo-octahydro-1H-inden-4-yl]propanoyl-CoA <=> 3-[(3aS,4S,5R,7aS)-5-Hydroxy-7a-methyl-1-oxooctahydro-1H-inden-4-yl]propanoyl-CoA (R13475, EC 1.1.-.-). Catalysed by hydroxylacyl dehydrogenase: MKOR_35490.
N-Succinyl-LL-2,6-diaminoheptanedioate <=> LL-2,6-Diaminoheptanedioate. N-Succinyl-LL-2,6-diaminoheptanedioate + H2O <=> Succinate + LL-2,6-Diaminoheptanedioate (R02734, EC 3.5.1.18). Catalysed by succinyl-diaminopimelate desuccinylase: dapE (MKOR_00660).
LL-2,6-Diaminoheptanedioate <=> meso-2,6-Diaminoheptanedioate (R02735, EC 5.1.1.7). Catalysed by diaminopimelate epimerase: dapF (MKOR_15400).
meso-2,6-Diaminoheptanedioate <=> L-Lysine. meso-2,6-Diaminoheptanedioate <=> L-Lysine + CO2 (R00451, EC 4.1.1.20). Catalysed by diaminopimelate decarboxylase: lysA (MKOR_01390).
L-Fuculose 1-phosphate <=> (S)-Lactaldehyde + Glycerone phosphate. L-Fuculose 1-phosphate <=> Glycerone phosphate + (S)-Lactaldehyde (R02262, EC 4.1.2.17). Catalysed by L-fuculose-phosphate aldolase: MKOR_11210.
2-Carboxy-2,5-dihydro-5-oxofuran-2-acetate <=> 2-Oxo-2,3-dihydrofuran-5-acetate. 2-Carboxy-2,5-dihydro-5-oxofuran-2-acetate <=> 2-Oxo-2,3-dihydrofuran-5-acetate + CO2 (R03470, EC 4.1.1.44). Catalysed by 4-carboxymuconolactone decarboxylase: MKOR_37050.
D-Allose 6-phosphate <=> D-Allulose 6-phosphate (R09030, EC 5.3.1.6). Catalysed by ribose 5-phosphate isomerase B: rpiB.
3-Hydroxy-3-(4-methylpent-3-en-1-yl)glutaryl-CoA <=> 7-Methyl-3-oxo-6-octenoyl-CoA. 3-Hydroxy-3-(4-methylpent-3-en-1-yl)glutaryl-CoA <=> 7-Methyl-3-oxo-6-octenoyl-CoA + Acetate (R08090, EC 4.1.3.4). Catalysed by hydroxymethylglutaryl-CoA lyase: MKOR_19000.
7-Methyl-3-oxo-6-octenoyl-CoA <=> 5-Methylhex-4-enoyl-CoA + Acetyl-CoA. 7-Methyl-3-oxo-6-octenoyl-CoA + CoA <=> 5-Methylhex-4-enoyl-CoA + Acetyl-CoA (R08091, EC 2.3.1.16). Catalysed by acetyl-CoA acyltransferase: MKOR_16070, MKOR_28560, fadA6, MKOR_35670, MKOR_40750.
(2E)-5-Methylhexa-2,4-dienoyl-CoA <=> 3-Hydroxy-5-methylhex-4-enoyl-CoA. (2E)-5-Methylhexa-2,4-dienoyl-CoA + H2O <=> 3-Hydroxy-5-methylhex-4-enoyl-CoA (R08093, EC 4.2.1.17). Catalysed by enoyl-CoA hydratase: MKOR_10200, echA17, echA8; 3-hydroxyacyl-CoA dehydrogenase / enoyl-CoA hydratase / 3-hydroxybutyryl-CoA epimerase: MKOR_00130, fadB.
3-Hydroxy-5-methylhex-4-enoyl-CoA <=> 5-Methyl-3-oxo-4-hexenoyl-CoA. 3-Hydroxy-5-methylhex-4-enoyl-CoA + NAD+ <=> 5-Methyl-3-oxo-4-hexenoyl-CoA + NADH + H+ (R08094, EC 1.1.1.35). Catalysed by 3-hydroxyacyl-CoA dehydrogenase / enoyl-CoA hydratase / 3-hydroxybutyryl-CoA epimerase: MKOR_00130, fadB.
5-Methyl-3-oxo-4-hexenoyl-CoA <=> 3-Methylcrotonyl-CoA. 5-Methyl-3-oxo-4-hexenoyl-CoA + CoA <=> 3-Methylcrotonyl-CoA + Acetyl-CoA (R08095, EC 2.3.1.16). Catalysed by acetyl-CoA acyltransferase: MKOR_16070, MKOR_28560, fadA6, MKOR_35670, MKOR_40750.
O-Phospho-L-serine <=> 3-Phosphonooxypyruvate. O-Phospho-L-serine + 2-Oxoglutarate <=> 3-Phosphonooxypyruvate + L-Glutamate (R04173, EC 2.6.1.52). Catalysed by phosphoserine aminotransferase: serC (MKOR_38180).
2,3,4,5-Tetrahydrodipicolinate <=> (2S,4S)-4-Hydroxy-2,3,4,5-tetrahydrodipicolinate. 2,3,4,5-Tetrahydrodipicolinate + NAD+ + H2O <=> (2S,4S)-4-Hydroxy-2,3,4,5-tetrahydrodipicolinate + NADH + H+ (R04198, EC 1.17.1.8). Catalysed by 4-hydroxy-tetrahydrodipicolinate reductase: dapB_2 (MKOR_15810).
2,3,4,5-Tetrahydrodipicolinate <=> (2S,4S)-4-Hydroxy-2,3,4,5-tetrahydrodipicolinate. 2,3,4,5-Tetrahydrodipicolinate + NADP+ + H2O <=> (2S,4S)-4-Hydroxy-2,3,4,5-tetrahydrodipicolinate + NADPH + H+ (R04199, EC 1.17.1.8). Catalysed by 4-hydroxy-tetrahydrodipicolinate reductase: dapB_2.
Protoanemonin <=> cis-Acetylacrylate. Protoanemonin + H2O <=> cis-Acetylacrylate (R05510, EC 3.1.1.45). Catalysed by carboxymethylenebutenolidase: MKOR_06860.
2,3,4,5-Tetrahydrodipicolinate <=> N-Succinyl-2-L-amino-6-oxoheptanedioate. Succinyl-CoA + 2,3,4,5-Tetrahydrodipicolinate + H2O <=> CoA + N-Succinyl-2-L-amino-6-oxoheptanedioate (R04365, EC 2.3.1.117). Catalysed by 2,3,4,5-tetrahydropyridine-2,6-dicarboxylate N-succinyltransferase: dapD (MKOR_00630).
N-Succinyl-LL-2,6-diaminoheptanedioate <=> N-Succinyl-2-L-amino-6-oxoheptanedioate. N-Succinyl-LL-2,6-diaminoheptanedioate + 2-Oxoglutarate <=> N-Succinyl-2-L-amino-6-oxoheptanedioate + L-Glutamate (R04475, EC 2.6.1.17). Catalysed by acetylornithine/N-succinyldiaminopimelate aminotransferase: argD (MKOR_08830); N-succinyldiaminopimelate aminotransferase: dapC (MKOR_37910).
cis-4-Carboxymethylenebut-2-en-4-olide <=> 2-Maleylacetate. cis-4-Carboxymethylenebut-2-en-4-olide + H2O <=> 2-Maleylacetate (R03893, EC 3.1.1.45). Catalysed by carboxymethylenebutenolidase: MKOR_06860.
1,2-Dichloroethane <=> 2-Chloroethanol. 1,2-Dichloroethane + H2O <=> 2-Chloroethanol + Hydrochloric acid (R05284, EC 3.8.1.5). Catalysed by haloalkane dehalogenase: dhmA1 (MKOR_23800).
Chloroacetaldehyde <=> Chloroacetic acid. Chloroacetaldehyde + NAD+ + H2O <=> Chloroacetic acid + NADH + H+ (R05286, EC 1.2.1.3). Catalysed by aldehyde dehydrogenase (NAD+): MKOR_28660, MKOR_36500, MKOR_37020.
trans-1,3-Dichloropropene <=> trans-3-Chloro-2-propene-1-ol. trans-1,3-Dichloropropene + H2O <=> trans-3-Chloro-2-propene-1-ol + Hydrochloric acid (R05367, EC 3.8.1.5). Catalysed by haloalkane dehalogenase: dhmA1.
trans-3-Chloro-2-propene-1-ol <=> trans-3-Chloroallyl aldehyde. trans-3-Chloro-2-propene-1-ol + NAD+ <=> trans-3-Chloroallyl aldehyde + NADH + H+ (R05233, EC 1.1.1.1). Catalysed by S-(hydroxymethyl)glutathione dehydrogenase / alcohol dehydrogenase: MKOR_29110, MKOR_36950; alcohol dehydrogenase, propanol-preferring: adhA.
trans-3-Chloroallyl aldehyde <=> trans-3-Chloroacrylic acid. trans-3-Chloroallyl aldehyde + H2O <=> trans-3-Chloroacrylic acid + 2 H+ (R05237, EC 1.2.1.3). Catalysed by aldehyde dehydrogenase (NAD+): MKOR_28660, MKOR_36500, MKOR_37020.
cis-1,3-Dichloropropene <=> cis-3-Chloro-2-propene-1-ol. cis-1,3-Dichloropropene + H2O <=> cis-3-Chloro-2-propene-1-ol + Hydrochloric acid (R05368, EC 3.8.1.5). Catalysed by haloalkane dehalogenase: dhmA1.
cis-3-Chloro-2-propene-1-ol <=> cis-3-Chloroallyl aldehyde. cis-3-Chloro-2-propene-1-ol + NAD+ <=> cis-3-Chloroallyl aldehyde + NADH + H+ (R05234, EC 1.1.1.1). Catalysed by S-(hydroxymethyl)glutathione dehydrogenase / alcohol dehydrogenase: MKOR_29110, MKOR_36950; alcohol dehydrogenase, propanol-preferring: adhA.
cis-3-Chloroallyl aldehyde <=> cis-3-Chloroacrylic acid. cis-3-Chloroallyl aldehyde + H2O <=> cis-3-Chloroacrylic acid + 2 H+ (R05238, EC 1.2.1.3). Catalysed by aldehyde dehydrogenase (NAD+): MKOR_28660, MKOR_36500, MKOR_37020.
4-Hydroxyphthalate <=> 3-Hydroxybenzoate. 4-Hydroxyphthalate <=> 3-Hydroxybenzoate + CO2 (R05375, EC 4.1.1.55). Catalysed by 4,5-dihydroxyphthalate decarboxylase: MKOR_38480.
1,3,4,6-Tetrachloro-1,4-cyclohexadiene <=> 2,4,5-Trichloro-2,5-cyclohexadiene-1-ol. 1,3,4,6-Tetrachloro-1,4-cyclohexadiene + H2O <=> 2,4,5-Trichloro-2,5-cyclohexadiene-1-ol + Hydrochloric acid (R05369, EC 3.8.1.5). Catalysed by haloalkane dehalogenase: dhmA1.
2,4,5-Trichloro-2,5-cyclohexadiene-1-ol <=> 2,5-Dichloro-2,5-cyclohexadiene-1,4-diol. 2,4,5-Trichloro-2,5-cyclohexadiene-1-ol + H2O <=> 2,5-Dichloro-2,5-cyclohexadiene-1,4-diol + Hydrochloric acid (R05370, EC 3.8.1.5). Catalysed by haloalkane dehalogenase: dhmA1.
Benzoylacetyl-CoA <=> Benzoyl-CoA. Benzoylacetyl-CoA + CoA <=> Benzoyl-CoA + Acetyl-CoA (R05506, EC 2.3.1.16). Catalysed by acetyl-CoA acyltransferase: MKOR_16070, MKOR_28560, fadA6, MKOR_35670, MKOR_40750.
3-(3-Hydroxyphenyl)propanoic acid <=> 3-(2,3-Dihydroxyphenyl)propanoate. 3-(3-Hydroxyphenyl)propanoic acid + Oxygen + NADH + H+ <=> 3-(2,3-Dihydroxyphenyl)propanoate + H2O + NAD+ (R06786, EC 1.14.13.127). Catalysed by 3-(3-hydroxy-phenyl)propionate hydroxylase: mhpA.
Phenylpropanoate <=> cis-3-(Carboxy-ethyl)-3,5-cyclo-hexadiene-1,2-diol. Phenylpropanoate + Oxygen + NADH + H+ <=> cis-3-(Carboxy-ethyl)-3,5-cyclo-hexadiene-1,2-diol + NAD+ (R06782, EC 1.14.12.19). Catalysed by 3-phenylpropionate/trans-cinnamate dioxygenase ferredoxin reductase component: MKOR_05840, MKOR_07880, MKOR_28250.
cis-2-Chloro-4-carboxymethylenebut-2-en-1,4-olide <=> 2-Chloromaleylacetate. cis-2-Chloro-4-carboxymethylenebut-2-en-1,4-olide + H2O <=> 2-Chloromaleylacetate (R05511, EC 3.1.1.45). Catalysed by carboxymethylenebutenolidase: MKOR_06860.
trans-4-Carboxymethylenebut-2-en-4-olide <=> 2-Maleylacetate. trans-4-Carboxymethylenebut-2-en-4-olide + H2O <=> 2-Maleylacetate (R06838, EC 3.1.1.45). Catalysed by carboxymethylenebutenolidase: MKOR_06860.
Limonene-1,2-epoxide <=> Limonene-1,2-diol. Limonene-1,2-epoxide + H2O <=> Limonene-1,2-diol (R05784, EC 3.3.2.8). Catalysed by limonene-1,2-epoxide hydrolase: MKOR_15520.
2,5-Dichloro-carboxymethylenebut-2-en-4-olide <=> 2,5-Dichloro-4-oxohex-2-enedioate. 2,5-Dichloro-carboxymethylenebut-2-en-4-olide + H2O <=> 2,5-Dichloro-4-oxohex-2-enedioate (R06835, EC 3.1.1.45). Catalysed by carboxymethylenebutenolidase: MKOR_06860.
1-Hydroxymethylnaphthalene <=> 1-Naphthaldehyde. 1-Hydroxymethylnaphthalene + NAD+ <=> 1-Naphthaldehyde + NADH + H+ (R06917, EC 1.1.1.1). Catalysed by S-(hydroxymethyl)glutathione dehydrogenase / alcohol dehydrogenase: MKOR_29110, MKOR_36950; alcohol dehydrogenase, propanol-preferring: adhA.
(2-Naphthyl)methanol <=> 2-Naphthaldehyde. (2-Naphthyl)methanol + NAD+ <=> 2-Naphthaldehyde + NADH + H+ (R06927, EC 1.1.1.1). Catalysed by S-(hydroxymethyl)glutathione dehydrogenase / alcohol dehydrogenase: MKOR_29110, MKOR_36950; alcohol dehydrogenase, propanol-preferring: adhA.
2-Phenylacetamide <=> Phenylacetic acid. 2-Phenylacetamide + H2O <=> Phenylacetic acid + Ammonia (R02540, EC 3.5.1.4). Catalysed by amidase: amiA2, amiC.
Phenylacetonitrile <=> Phenylacetic acid. Phenylacetonitrile + 2 H2O <=> Phenylacetic acid + Ammonia (R07855, EC 3.5.5.1). Catalysed by nitrilase: MKOR_00640.
beta-1,2,3,4,5,6-Hexachlorocyclohexane <=> beta-2,3,4,5,6-Pentachlorocyclohexanol. beta-1,2,3,4,5,6-Hexachlorocyclohexane + H2O <=> beta-2,3,4,5,6-Pentachlorocyclohexanol + Hydrochloric acid (R07669, EC 3.8.1.5). Catalysed by haloalkane dehalogenase: dhmA1.
beta-2,3,4,5,6-Pentachlorocyclohexanol <=> beta-2,3,5,6-Tetrachloro-1,4-cyclohexanediol. beta-2,3,4,5,6-Pentachlorocyclohexanol + H2O <=> beta-2,3,5,6-Tetrachloro-1,4-cyclohexanediol + Hydrochloric acid (R07670, EC 3.8.1.5). Catalysed by haloalkane dehalogenase: dhmA1.
Thiobenzamide <=> Thiobenzamide S-oxide. Thiobenzamide + Oxygen + NADPH + H+ <=> Thiobenzamide S-oxide + NADP+ + H2O (R07836, EC 1.14.13.-). Catalysed by monooxygenase: ethA (MKOR_32530).
Thiobenzamide S-oxide <=> Thiobenzamide S,S-dioxide. Thiobenzamide S-oxide + NADPH + H+ + Oxygen <=> Thiobenzamide S,S-dioxide + NADP+ + H2O (R07837, EC 1.14.13.-). Catalysed by monooxygenase: ethA.
Benzonitrile <=> Benzoate. Benzonitrile + 2 H2O <=> Benzoate + Ammonia (R05591, EC 3.5.5.1). Catalysed by nitrilase: MKOR_00640.
Benzamide <=> Benzoate. Benzamide + H2O <=> Benzoate + Ammonia (R05590, EC 3.5.1.4). Catalysed by amidase: amiA2, amiC.
2,4-Diamino-6-nitrotoluene <=> 4-Acetamido-2-amino-6-nitrotoluene. 2,4-Diamino-6-nitrotoluene + Acetyl-CoA <=> 4-Acetamido-2-amino-6-nitrotoluene + CoA (R08036, EC 2.3.1.5). Catalysed by arylamine N-acetyltransferase: MKOR_28740.
Links (R)-(+)-Citronellal and Citronellate. (R)-(+)-Citronellal + NAD+ + H2O <=> Citronellate + NADH + H+ (R08087, EC 1.2.1.-). Catalysed by citronellol/citronellal dehydrogenase: MKOR_19850.
Links (S)-(-)-Citronellal and Citronellate. (S)-(-)-Citronellal + NAD+ + H2O <=> Citronellate + NADH + H+ (R08096, EC 1.2.1.-). Catalysed by citronellol/citronellal dehydrogenase: MKOR_19850.
5-Fluoromuconolactone <=> 2-Maleylacetate. 5-Fluoromuconolactone + H2O <=> 2-Maleylacetate + Hydrofluoric acid (R08120, EC 3.1.1.45). Catalysed by carboxymethylenebutenolidase: MKOR_06860.
4-Fluoromuconolactone <=> 2-Maleylacetate. 4-Fluoromuconolactone + H2O <=> 2-Maleylacetate + Hydrofluoric acid (R08121, EC 3.1.1.45). Catalysed by carboxymethylenebutenolidase: MKOR_06860.
2,3,5-Trichlorodienelactone <=> 2,3,5-Trichloromaleylacetate. 2,3,5-Trichlorodienelactone + H2O <=> 2,3,5-Trichloromaleylacetate (R09136, EC 3.1.1.45). Catalysed by carboxymethylenebutenolidase: MKOR_06860.
3-Chloro-2-methyldienelactone <=> 3-Chloro-2-methylmaleylacetate. 3-Chloro-2-methyldienelactone + H2O <=> 3-Chloro-2-methylmaleylacetate (R09220, EC 3.1.1.45). Catalysed by carboxymethylenebutenolidase: MKOR_06860.
2-Chloro-5-methyl-cis-dienelactone <=> 2-Chloro-5-methylmaleylacetate. 2-Chloro-5-methyl-cis-dienelactone + H2O <=> 2-Chloro-5-methylmaleylacetate (R09222, EC 3.1.1.45). Catalysed by carboxymethylenebutenolidase: MKOR_06860.
(4S)-Limonene-1,2-epoxide <=> (1R,2R,4S)-Limonene-1,2-diol. (4S)-Limonene-1,2-epoxide + H2O <=> (1R,2R,4S)-Limonene-1,2-diol (R09387, EC 3.3.2.8). Catalysed by limonene-1,2-epoxide hydrolase: MKOR_15520.
Cholesterol <=> Cholest-4-en-3-one. Cholesterol + NAD+ <=> Cholest-4-en-3-one + NADH + H+ (R09920, EC 1.1.1.145, 5.3.3.1). Catalysed by 3beta-hydroxy-Delta5-steroid dehydrogenase / steroid Delta-isomerase: MKOR_40410.
5alpha-Androstane-3,17-dione <=> Androstenedione. 5alpha-Androstane-3,17-dione + Acceptor <=> Androstenedione + Reduced acceptor (R01834, EC 1.3.99.5). Catalysed by 3-oxo-5alpha-steroid 4-dehydrogenase: MKOR_07390.
5-Androstene-3,17-dione <=> Androstenedione (R09955, EC 5.3.3.1). Catalysed by steroid Delta-isomerase: MKOR_36930, MKOR_40250.
Links beta-Citronellol and (R)-(+)-Citronellal. beta-Citronellol + NAD+ <=> (R)-(+)-Citronellal + NADH + H+ (R10125, EC 1.1.1.-). Catalysed by citronellol/citronellal dehydrogenase: MKOR_19850.
Links (-)-Citronellol and (S)-(-)-Citronellal. (-)-Citronellol + NAD+ <=> (S)-(-)-Citronellal + NADH + H+ (R10126, EC 1.1.1.-). Catalysed by citronellol/citronellal dehydrogenase: MKOR_19850.
Methanesulfonic acid <=> Sulfite. Methanesulfonic acid + Reduced FMN + Oxygen <=> FMN + Sulfite + H2O + Formaldehyde (R10206, EC 1.14.14.34, 1.14.14.5). Catalysed by FMN reductase: MKOR_37410.
3,24-Dioxocholest-4-en-26-oyl-CoA <=> 3-Oxochol-4-en-24-oyl-CoA. 3,24-Dioxocholest-4-en-26-oyl-CoA + CoA <=> 3-Oxochol-4-en-24-oyl-CoA + Propanoyl-CoA (R13467, EC 2.3.1.16). Catalysed by acetyl-CoA acyltransferase: MKOR_16070, MKOR_28560, fadA6, MKOR_35670, MKOR_40750.
3-Oxochol-4-en-24-oyl-CoA <=> 3-Oxochol-4,22-dien-24-oyl-CoA. 3-Oxochol-4-en-24-oyl-CoA + Acceptor <=> 3-Oxochol-4,22-dien-24-oyl-CoA + Reduced acceptor (R13468, EC 1.3.99.-). Catalysed by 3-oxochol-4-en-24-oyl-CoA dehydrogenase: MKOR_35290.
(22S)-Hydroxy-3-oxochol-4-en-24-oyl-CoA <=> 3,22-Dioxochol-4-en-24-oyl-CoA. (22S)-Hydroxy-3-oxochol-4-en-24-oyl-CoA + NAD+ <=> 3,22-Dioxochol-4-en-24-oyl-CoA + NADH + H+ (R13470, EC 1.1.1.-). Catalysed by (22S)-hydroxy-3-oxochol-4-en-24-oyl-CoA dehydrogenase: fabG_2 (MKOR_36170).
3,22-Dioxochol-4-en-24-oyl-CoA <=> 3-Oxopregnene-20-carboxyl-CoA. 3,22-Dioxochol-4-en-24-oyl-CoA + CoA <=> 3-Oxopregnene-20-carboxyl-CoA + Acetyl-CoA (R13471, EC 2.3.1.16). Catalysed by acetyl-CoA acyltransferase: MKOR_16070, MKOR_28560, fadA6, MKOR_35670, MKOR_40750.
3-Oxo-4,17-pregnadiene-20-carboxyl-CoA <=> 17-Hydroxy-3-oxo-4-pregnene-20-carboxyl-CoA. 3-Oxo-4,17-pregnadiene-20-carboxyl-CoA + H2O <=> 17-Hydroxy-3-oxo-4-pregnene-20-carboxyl-CoA (R13473, EC 4.2.1.-). Catalysed by 3-oxo-4,17-pregnadiene-20-carboxyl-CoA hydratase alpha subunit: MKOR_35720; 3-oxo-4,17-pregnadiene-20-carboxyl-CoA hydratase beta subunit: MKOR_35730.
17-Hydroxy-3-oxo-4-pregnene-20-carboxyl-CoA <=> Androstenedione. 17-Hydroxy-3-oxo-4-pregnene-20-carboxyl-CoA <=> Androstenedione + Propanoyl-CoA (R13474, EC 4.1.3.-). Catalysed by 17-hydroxy-3-oxo-4-pregnene-20-carboxyl-CoA lyase: MKOR_35740.
(2E)-3-[(3aS,4S,5R,7aS)-5-Hydroxy-7a-methyl-1-oxooctahydro-1H-inden-4-yl]prop-2-enoyl-CoA <=> 3-[(3aS,4S,5R,7aS)-5-Hydroxy-7a-methyl-1-oxooctahydro-1H-inden-4-yl]-3-hydroxypropanoyl-CoA. (2E)-3-[(3aS,4S,5R,7aS)-5-Hydroxy-7a-methyl-1-oxooctahydro-1H-inden-4-yl]prop-2-enoyl-CoA + H2O <=> 3-[(3aS,4S,5R,7aS)-5-Hydroxy-7a-methyl-1-oxooctahydro-1H-inden-4-yl]-3-hydroxypropanoyl-CoA (R13477, EC 4.2.1.-). Catalysed by enoyl-CoA hydratase: MKOR_29900.
3-[(3aS,4S,5R,7aS)-5-Hydroxy-7a-methyl-1-oxooctahydro-1H-inden-4-yl]-3-oxopropanoyl-CoA <=> (3aS,4S,5R,7aS)-5-Hydroxy-7a-methyl-1-oxooctahydro-1H-indene-4-carboxyl-CoA + Acetyl-CoA. 3-[(3aS,4S,5R,7aS)-5-Hydroxy-7a-methyl-1-oxooctahydro-1H-inden-4-yl]-3-oxopropanoyl-CoA + CoA <=> (3aS,4S,5R,7aS)-5-Hydroxy-7a-methyl-1-oxooctahydro-1H-indene-4-carboxyl-CoA + Acetyl-CoA (R13479, EC 2.3.1.16). Catalysed by acetyl-CoA acyltransferase: MKOR_16070, MKOR_28560, fadA6, MKOR_35670, MKOR_40750.
(3aS,4S,5R,7aS)-5-Hydroxy-7a-methyl-1-oxooctahydro-1H-indene-4-carboxyl-CoA <=> (7aS)-7a-Methyl-1,5-dioxo-2,3,5,6,7,7a-hexahydro-1H-indene-4-carboxyl-CoA (R13480). Catalysed by hydroxylacyl dehydrogenase: MKOR_35490; acyl-CoA dehydrogenase: MKOR_35570.
(3R)-2-(2-carboxyethyl)-3-methyl-6-oxocyclohex-1-ene-1-carboxyl-CoA <=> 9-Carboxy-6-methyl-3,7-dioxononanoyl-CoA. (3R)-2-(2-carboxyethyl)-3-methyl-6-oxocyclohex-1-ene-1-carboxyl-CoA + H2O <=> 9-Carboxy-6-methyl-3,7-dioxononanoyl-CoA (R13482, EC 4.1.-.-). Catalysed by COCHEA-CoA hydrolase alpha subunit: MKOR_35590; COCHEA-CoA hydrolase beta subunit: MKOR_35580.
9-Carboxy-6-methyl-3,7-dioxononanoyl-CoA <=> 7-Carboxy-4-methyl-5-oxoheptanoyl-CoA. 9-Carboxy-6-methyl-3,7-dioxononanoyl-CoA + CoA <=> 7-Carboxy-4-methyl-5-oxoheptanoyl-CoA + Acetyl-CoA (R13483, EC 2.3.1.16). Catalysed by acetyl-CoA acyltransferase: MKOR_16070, MKOR_28560, fadA6, MKOR_35670, MKOR_40750.

[Other genes on the map]
MKOR_00150: CoA transferase [K01796; EC 5.1.99.4]
MKOR_40790: alpha-methylacyl-CoA racemase [K01796; EC 5.1.99.4]
MKOR_05860: putative ferredoxin [K04755]
MKOR_35700: acyl-CoA dehydrogenase [K22821; EC 1.3.99.-]
fadE29 (MKOR_35710): acyl-CoA dehydrogenase FadE29 [K22822; EC 1.3.99.-]
MKOR_35760: dehydrogenase [K28218; EC 4.2.1.-]
fadE33 (MKOR_35440): acyl-CoA dehydrogenase [K28221; EC 1.3.99.-]
fadE30 (MKOR_35480): acyl-CoA dehydrogenase [K28222; EC 1.3.99.-]
MKOR_35620: short-chain dehydrogenase [K28225; EC 1.1.-.-]
MKOR_35600: enoyl-CoA hydratase [K28227; EC 4.1.-.-]
MKOR_35460: acyl-CoA dehydrogenase [K28230; EC 1.3.99.-]
MKOR_35450: acyl-CoA dehydrogenase [K28231; EC 1.3.99.-]
MKOR_36310: enoyl-CoA hydratase [K28232; EC 4.2.1.-]

This pathway is Microbial metabolism in diverse environments - Mycolicibacillus koreensis.
KEGG pathway mkr01120

[Modules complete in this genome]
Ectoine biosynthesis, aspartate => ectoine (M00033)
Pentose phosphate pathway (Pentose phosphate cycle) (M00004)
Pentose phosphate pathway, oxidative phase, glucose-6P => ribulose-5P (M00006)
Pentose phosphate pathway, non-oxidative phase, fructose-6P => ribose-5P (M00007)
Assimilatory sulfate reduction, sulfate => H2S (M00176)
Dissimilatory nitrate reduction, nitrate => ammonia (M00530)
Phosphate acetyltransferase-acetate kinase pathway, acetyl-CoA => acetate (M00579)
Methylcitrate cycle (M00982)

[Related pathways]
Glycolysis / Gluconeogenesis; Citrate cycle (TCA cycle); Pentose phosphate pathway; Fructose and mannose metabolism; Purine metabolism; Caffeine metabolism; Glycine, serine and threonine metabolism; Lysine biosynthesis; Lysine degradation; Tyrosine metabolism; Phenylalanine metabolism; Chlorocyclohexane and chlorobenzene degradation; Benzoate degradation; Fluorobenzoate degradation; Inositol phosphate metabolism; Pyruvate metabolism; Dioxin degradation; Xylene degradation; Toluene degradation; Chloroalkane and chloroalkene degradation; Naphthalene degradation; Aminobenzoate degradation; Glyoxylate and dicarboxylate metabolism; Styrene degradation; Methane metabolism; Carbon fixation by Calvin cycle; Other carbon fixation pathways; Vitamin B6 metabolism; Nicotinate and nicotinamide metabolism; Limonene degradation; Pinene, camphor and geraniol degradation; Nitrogen metabolism; Sulfur metabolism; Caprolactam degradation; Steroid degradation
